Amino sugar and nucleotide sugar metabolism in Thiocystis violascens DSM 198
Subsystem of KBase model GCF_000227745.2, a genome-scale metabolic model of Thiocystis violascens DSM 198. It holds 9 reactions and 10 genes.
The model file names no subsystems; reactions are grouped by the subsystem or pathway that their identifiers have in BiGG, VMH, KEGG or MetaCyc, so a group may be only a fragment of its pathway.

reaction | equation | compartment | EC | gene rule | PMID
CDPglucose 4,6-hydro-lyase | CDP-glucose → H2O + CDP-4-dehydro-6-deoxy-D-glucose | cytosol | 4.2.1.45 | THIVI_RS04335 | -
UDP-N-acetylmuramate:NADP+ oxidoreductase | NADP + UDP-MurNAc ⇌ NADPH + H+ + UDP-N-acetylglucosamine enolpyruvate | cytosol | 1.1.1.158, 1.3.1.98 | THIVI_RS11205 | -
Phosphoenolpyruvate:UDP-N-acetyl-D-glucosamine 1-carboxyvinyl-transferase | UDP-N-acetylglucosamine + Phosphoenolpyruvate ⇌ Phosphate + UDP-N-acetylglucosamine enolpyruvate | cytosol | 2.5.1.7 | THIVI_RS15655 | -
Acetyl-CoA:D-glucosamine-1-phosphate N-acetyltransferase | Acetyl-CoA + D-Glucosamine1-phosphate → CoA + H+ + N-Acetyl-D-glucosamine1-phosphate | cytosol | 2.3.1.157 | THIVI_RS12545 | -
UTP:N-acetyl-alpha-D-glucosamine-1-phosphate uridylyltransferase | UTP + N-Acetyl-D-glucosamine1-phosphate ⇌ PPi + UDP-N-acetylglucosamine | cytosol | 2.7.7.23 | THIVI_RS12545 | -
UDP-N-acetyl-D-glucosamine 2-epimerase | H2O + UDP-N-acetylglucosamine → UDP + N-Acetyl-D-mannosamine | cytosol | 3.2.1.183, 5.1.3.14 | THIVI_RS20705 | -
UDP-N-acetyl-D-glucosamine 4-epimerase | UDP-N-acetylglucosamine ⇌ UDP-N-acetyl-D-galactosamine | cytosol | 5.1.3.2, 5.1.3.7 | THIVI_RS04320 and THIVI_RS13050 and THIVI_RS20990 and THIVI_RS10525 | -
UDP-N-acetyl-D-glucosamine 2-epimerase | UDP-N-acetylglucosamine ⇌ UDP-N-acetyl-D-mannosamine | cytosol | 5.1.3.14 | THIVI_RS20705 | -
D-Glucosamine 1-phosphate 1,6-phosphomutase | D-Glucosamine1-phosphate ⇌ D-Glucosamine phosphate | cytosol | 5.4.2.10 | THIVI_RS04575 | -

Genes: THIVI_RS04335, THIVI_RS20705, THIVI_RS04320, THIVI_RS13050, THIVI_RS20990, THIVI_RS10525, THIVI_RS11205, THIVI_RS15655, THIVI_RS12545, THIVI_RS04575